CP061335 (sDiegoMart/coralme): Lysine metabolism
Organism: an organism or community that the file does not name
11 reactions and 8 genes.
The model file names no subsystems; reactions are grouped by the subsystem or pathway that their identifiers have in BiGG, VMH, KEGG or MetaCyc, so a group may be only a fragment of its pathway.

reaction | equation | compartment | EC | gene rule | PMID
PPD2CSPp spontaneous cyclization reaction | 6-Amino-2-oxohexanoate <-> H2O + Delta1-Piperideine-2-carboxylate | cytosol | - | G_PA_s0001 | -
5-aminopentanoate:2-oxoglutarate aminotransferase | 2-Oxoglutarate + 5-Aminopentanoate <-> L-Glutamate + 5-Oxopentanoate | cytosol | 2.6.1.48, 2.6.1.19, 2.6.1.22 | G_PA14_03450 | -
Glutarate-semialdehyde:NAD+ oxidoreductase | H2O + NAD+ + 5-Oxopentanoate -> 2 H+ + NADH + Glutarate | cytosol | 1.2.1.20, 1.2.1.16, 1.2.1.79 | G_PA14_03430 | -
Glutaryl-CoA synthetase | ATP + CoA + Glutarate -> ADP + Phosphate + Glutaryl-CoA | cytosol | 6.2.1.6 | - | -
Glutaryl-CoA dehydrogenase (citosol) | H+ + FAD + Glutaryl-CoA -> CO2 + FADH2 + Crotonoyl-CoA | cytosol | 1.3.8.6, 1.3.99.7 | G_PA14_05840 | -
L Pipecolateoxygen 1 6 oxidoreductase | O2 + L-Pipecolate -> Hydrogen peroxide + H+ + 2,3,4,5-Tetrahydropyridine-2-carboxylate | cytosol | 1.5.3.7 | G_PA14_51040 | -
AAPSAS | H2O + H+ + 2,3,4,5-Tetrahydropyridine-2-carboxylate <-> L 2 Aminoadipate 6 semialdehyde | cytosol | 1.2.1.31, 1.4.1.18 | G_PA_s0001 | -
L-aminoadipate-semialdehyde dehydrogenase (NADH) | H2O + NAD+ + L 2 Aminoadipate 6 semialdehyde -> 2 H+ + NADH + L 2 Aminoadipate | cytosol | 1.2.1.31, 1.2.1.3 | G_PA14_51050 | -
2 Oxoadipatelipoamde 2 oxidoreductase decarboxylating and acceptor succinylating | H+ + 2 Oxoadipate + Lipoamide -> CO2 + S-Glutaryldihydrolipoamide | cytosol | 1.2.4.2, 2.3.1.61 | G_PA14_44000 | -
Glutaryl CoAdihydrolipoamide S succinyltransferase | CoA + S-Glutaryldihydrolipoamide -> Dihydrolipoamide + Glutaryl-CoA | cytosol | 2.3.1.61, 1.2.4.2 | G_PA14_44010 | -
Cadaverine aminotranferase | 2-Oxoglutarate + 1,5-Diaminopentane -> L-Glutamate + H2O + H+ + Piperideine | cytosol | - | - | -

Genes: G_PA_s0001, G_PA14_51050, G_PA14_03450, G_PA14_44010, G_PA14_05840, G_PA14_51040, G_PA14_44000, G_PA14_03430